SRR22360819_bin.26 (ParkinsonLab/Chicken_microbiome), a genome-scale metabolic model of an organism or community that the file does not name: subsystems with one or two reactions (part 1 of 2)

glycolate and glyoxylate degradation I
- 2 Glyoxalate + H+ => CO2 + Tartronate semialdehyde in the cytosol. glyoxylate carboxy-lyase (dimerizing; tartronate-semialdehyde-forming) (EC 4.1.1.47), encoded by k141_124734_1009_2628.

tetrapyrrole biosynthesis II (from glycine)
- 2 5-Aminolevulinate => 2 H2O + H+ + Porphobilinogen in the cytosol. 5-aminolevulinate hydro-lyase (adding 5-aminolevulinate and cyclizing; porphobilinogen-forming) (EC 4.2.1.24), encoded by k141_154953_8581_7679.
- Hydroxymethylbilane <=> H2O + UroporphyrinogenIII in the cytosol. Hydroxymethylbilane hydro-lyase(cyclizing) (EC 4.2.1.75), encoded by k141_154953_10062_8656.

NAD salvage pathway III (to nicotinamide riboside)
- H2O + NAD => 2 H+ + AMP + Nicotinamide ribonucleotide in the cytosol. NAD+ phosphohydrolase (EC 3.6.1.23, 3.6.1.9, 3.6.1.19), encoded by k141_27401_8290_6887.
- H2O + Deamido-NAD => 2 H+ + AMP + Nicotinate ribonucleotide in the cytosol. Deamino-NAD+ nucleotidohydrolase (EC 3.6.1.23, 3.6.1.9, 3.6.1.19), encoded by k141_27401_8290_6887.

L-methionine degradation I (to L-homocysteine)
- H2O + ATP + L-Methionine => H+ + Phosphate + PPi + S-Adenosyl-L-methionine in the cytosol. ATP:L-methionine S-adenosyltransferase (EC 2.5.1.6, 2.4.2.13), encoded by k141_88591_320_1471.
- H2O + ATP + Selenomethionine => H+ + Phosphate + PPi + Se-Adenosylselenomethionine in the cytosol. ATP:L-selenomethione S-adenosyltransferase (EC 2.5.1.6, 2.4.2.13), encoded by k141_88591_320_1471.

S-adenosyl-L-methionine biosynthesis
- H2O + ATP + L-Methionine => H+ + Phosphate + PPi + S-Adenosyl-L-methionine in the cytosol. ATP:L-methionine S-adenosyltransferase (EC 2.5.1.6, 2.4.2.13), encoded by k141_88591_320_1471.
- H2O + ATP + Selenomethionine => H+ + Phosphate + PPi + Se-Adenosylselenomethionine in the cytosol. ATP:L-selenomethione S-adenosyltransferase (EC 2.5.1.6, 2.4.2.13), encoded by k141_88591_320_1471.

NAD biosynthesis from 2-amino-3-carboxymuconate semialdehyde
- ATP + NH3 + Deamido-NAD => 2 H+ + NAD + AMP + PPi in the cytosol. deamido-NAD+:ammonia ligase (AMP-forming) (EC 6.3.5.1), encoded by k141_184527_985_2889.
- H2O + ATP + Deamido-NAD + L-Glutamine => 2 H+ + NAD + AMP + PPi + L-Glutamate in the cytosol. Deamido-NAD+:L-glutamine amido-ligase (AMP-forming) (EC 6.3.5.1), encoded by k141_184527_985_2889.

reductive monocarboxylic acid cycle
- CoA + Pyruvate => Acetyl-CoA + Formate in the cytosol. Acetyl-CoA:formate C-acetyltransferase (EC 2.3.1.54), encoded by k141_94964_12717_14906.
- CoA + 2-Oxobutyrate => Formate + Propionyl-CoA in the cytosol. propanoyl-CoA:formate C-propanoyltransferase (EC 2.3.1.54), encoded by k141_94964_12717_14906.

UDP-alpha-D-glucuronate biosynthesis (from UDP-glucose)
- H2O + 2 NAD + UDP-glucose <=> 3 H+ + 2 NADH + UDPglucuronate in the cytosol. UDP-glucose:NAD+ 6-oxidoreductase (EC 1.1.1.22), encoded by k141_183507_14428_13229.

teichuronic acid biosynthesis (B. subtilis 168)
- H2O + 2 NAD + UDP-glucose <=> 3 H+ + 2 NADH + UDPglucuronate in the cytosol. UDP-glucose:NAD+ 6-oxidoreductase (EC 1.1.1.22), encoded by k141_183507_14428_13229.

type I lipoteichoic acid biosynthesis (S. aureus)
- Glucose-1-phosphate + UTP <=> PPi + UDP-glucose in the cytosol. UTP:alpha-D-glucose-1-phosphate uridylyltransferase (EC 2.7.7.64, 2.7.7.9), encoded by k141_154578_3596_2763.

glyoxylate cycle
- H2O + Acetyl-CoA + Oxaloacetate => H+ + CoA + Citrate in the cytosol. acetyl-CoA:oxaloacetate C-acetyltransferase (thioester-hydrolysing) (EC 2.3.3.3, 2.3.3.16, 2.3.3.1, 4.1.3.7), encoded by k141_174030_1198_8.

partial TCA cycle (obligate autotrophs)
- H2O + Acetyl-CoA + Oxaloacetate => H+ + CoA + Citrate in the cytosol. acetyl-CoA:oxaloacetate C-acetyltransferase (thioester-hydrolysing) (EC 2.3.3.3, 2.3.3.16, 2.3.3.1, 4.1.3.7), encoded by k141_174030_1198_8.

methylaspartate cycle
- H2O + Acetyl-CoA + Oxaloacetate => H+ + CoA + Citrate in the cytosol. acetyl-CoA:oxaloacetate C-acetyltransferase (thioester-hydrolysing) (EC 2.3.3.3, 2.3.3.16, 2.3.3.1, 4.1.3.7), encoded by k141_174030_1198_8.

TCA cycle V (2-oxoglutarate synthase)
- H2O + Acetyl-CoA + Oxaloacetate => H+ + CoA + Citrate in the cytosol. acetyl-CoA:oxaloacetate C-acetyltransferase (thioester-hydrolysing) (EC 2.3.3.3, 2.3.3.16, 2.3.3.1, 4.1.3.7), encoded by k141_174030_1198_8.

TCA cycle VII (acetate-producers)
- H2O + Acetyl-CoA + Oxaloacetate => H+ + CoA + Citrate in the cytosol. acetyl-CoA:oxaloacetate C-acetyltransferase (thioester-hydrolysing) (EC 2.3.3.3, 2.3.3.16, 2.3.3.1, 4.1.3.7), encoded by k141_174030_1198_8.

TCA cycle VI (Helicobacter)
- H2O + Acetyl-CoA + Oxaloacetate => H+ + CoA + Citrate in the cytosol. acetyl-CoA:oxaloacetate C-acetyltransferase (thioester-hydrolysing) (EC 2.3.3.3, 2.3.3.16, 2.3.3.1, 4.1.3.7), encoded by k141_174030_1198_8.

TCA cycle I (prokaryotic)
- H2O + Acetyl-CoA + Oxaloacetate => H+ + CoA + Citrate in the cytosol. acetyl-CoA:oxaloacetate C-acetyltransferase (thioester-hydrolysing) (EC 2.3.3.3, 2.3.3.16, 2.3.3.1, 4.1.3.7), encoded by k141_174030_1198_8.

glycine biosynthesis III
- Glyoxalate + L-Alanine => Pyruvate + Glycine in the cytosol. L-Alanine:glyoxylate aminotransferase (EC 2.6.1.44), encoded by k141_107749_31096_29972 or k141_69376_2874_1720.

L-homoserine biosynthesis
- ATP + L-Aspartate <=> ADP + 4-Phospho-L-aspartate in the cytosol. ATP:L-aspartate 4-phosphotransferase (EC 2.7.2.4), no gene assigned.
- Phosphate + NADP + L-Aspartate4-semialdehyde <=> H+ + 4-Phospho-L-aspartate + NADPH in the cytosol. L-Aspartate-4-semialdehyde:NADP+ oxidoreductase (phosphorylating) (EC 1.2.1.11), no gene assigned.

ectoine biosynthesis
- ATP + L-Aspartate <=> ADP + 4-Phospho-L-aspartate in the cytosol. ATP:L-aspartate 4-phosphotransferase (EC 2.7.2.4), no gene assigned.
- Phosphate + NADP + L-Aspartate4-semialdehyde <=> H+ + 4-Phospho-L-aspartate + NADPH in the cytosol. L-Aspartate-4-semialdehyde:NADP+ oxidoreductase (phosphorylating) (EC 1.2.1.11), no gene assigned.

spermidine biosynthesis II
- ATP + L-Aspartate <=> ADP + 4-Phospho-L-aspartate in the cytosol. ATP:L-aspartate 4-phosphotransferase (EC 2.7.2.4), no gene assigned.
- Phosphate + NADP + L-Aspartate4-semialdehyde <=> H+ + 4-Phospho-L-aspartate + NADPH in the cytosol. L-Aspartate-4-semialdehyde:NADP+ oxidoreductase (phosphorylating) (EC 1.2.1.11), no gene assigned.

norspermidine biosynthesis
- ATP + L-Aspartate <=> ADP + 4-Phospho-L-aspartate in the cytosol. ATP:L-aspartate 4-phosphotransferase (EC 2.7.2.4), no gene assigned.
- Phosphate + NADP + L-Aspartate4-semialdehyde <=> H+ + 4-Phospho-L-aspartate + NADPH in the cytosol. L-Aspartate-4-semialdehyde:NADP+ oxidoreductase (phosphorylating) (EC 1.2.1.11), no gene assigned.

grixazone biosynthesis
- ATP + L-Aspartate <=> ADP + 4-Phospho-L-aspartate in the cytosol. ATP:L-aspartate 4-phosphotransferase (EC 2.7.2.4), no gene assigned.
- Phosphate + NADP + L-Aspartate4-semialdehyde <=> H+ + 4-Phospho-L-aspartate + NADPH in the cytosol. L-Aspartate-4-semialdehyde:NADP+ oxidoreductase (phosphorylating) (EC 1.2.1.11), no gene assigned.

L-methionine biosynthesis IV
- ATP + L-Aspartate <=> ADP + 4-Phospho-L-aspartate in the cytosol. ATP:L-aspartate 4-phosphotransferase (EC 2.7.2.4), no gene assigned.
- Phosphate + NADP + L-Aspartate4-semialdehyde <=> H+ + 4-Phospho-L-aspartate + NADPH in the cytosol. L-Aspartate-4-semialdehyde:NADP+ oxidoreductase (phosphorylating) (EC 1.2.1.11), no gene assigned.

platensimycin biosynthesis
- ATP + L-Aspartate <=> ADP + 4-Phospho-L-aspartate in the cytosol. ATP:L-aspartate 4-phosphotransferase (EC 2.7.2.4), no gene assigned.
- Phosphate + NADP + L-Aspartate4-semialdehyde <=> H+ + 4-Phospho-L-aspartate + NADPH in the cytosol. L-Aspartate-4-semialdehyde:NADP+ oxidoreductase (phosphorylating) (EC 1.2.1.11), no gene assigned.

cremeomycin biosynthesis
- ATP + L-Aspartate <=> ADP + 4-Phospho-L-aspartate in the cytosol. ATP:L-aspartate 4-phosphotransferase (EC 2.7.2.4), no gene assigned.
- Phosphate + NADP + L-Aspartate4-semialdehyde <=> H+ + 4-Phospho-L-aspartate + NADPH in the cytosol. L-Aspartate-4-semialdehyde:NADP+ oxidoreductase (phosphorylating) (EC 1.2.1.11), no gene assigned.

PWY-6559-2
- ATP + L-Aspartate <=> ADP + 4-Phospho-L-aspartate in the cytosol. ATP:L-aspartate 4-phosphotransferase (EC 2.7.2.4), no gene assigned.
- Phosphate + NADP + L-Aspartate4-semialdehyde <=> H+ + 4-Phospho-L-aspartate + NADPH in the cytosol. L-Aspartate-4-semialdehyde:NADP+ oxidoreductase (phosphorylating) (EC 1.2.1.11), no gene assigned.

L-asparagine biosynthesis I
- ATP + NH3 + L-Aspartate => 2 H+ + AMP + PPi + L-Asparagine in the cytosol. L-Aspartate:ammonia ligase (AMP-forming) (EC 6.3.1.1), encoded by k141_165100_2214_3191.

L-asparagine biosynthesis II
- ATP + NH3 + L-Aspartate => 2 H+ + AMP + PPi + L-Asparagine in the cytosol. L-Aspartate:ammonia ligase (AMP-forming) (EC 6.3.1.1), encoded by k141_165100_2214_3191.

L-asparagine degradation I
- H2O + L-Asparagine => NH3 + L-Aspartate in the cytosol. L-Asparagine amidohydrolase (EC 3.5.1.38, 3.5.1.1), encoded by k141_129575_3806_4792.

PWY-8402
- H2O + L-Asparagine => NH3 + L-Aspartate in the cytosol. L-Asparagine amidohydrolase (EC 3.5.1.38, 3.5.1.1), encoded by k141_129575_3806_4792.

mycolyl-arabinogalactan-peptidoglycan complex biosynthesis
- UDP-galactose <=> UDP-D-galacto-1,4-furanose in the cytosol. UDP-D-galactopyranose furanomutase (EC 5.4.99.9), encoded by k141_107204_4964_3876.

CMP phosphorylation
- H+ + ATP + CMP => ADP + CDP in the cytosol. ATP:CMP phosphotransferase (EC 2.7.4.22, 2.7.4.14, 2.7.4.5), encoded by k141_179117_1880_1215 or k141_49511_1656_2354.
- H+ + ATP + dCMP <=> ADP + dCDP in the cytosol. ATP:dCMP phosphotransferase (EC 2.7.4.22, 2.7.4.14, 2.7.4.5), encoded by k141_179117_1880_1215 or k141_49511_1656_2354.

L-cysteine biosynthesis I
- Acetyl-CoA + L-Serine => CoA + O-Acetyl-L-serine in the cytosol. acetyl-CoA:L-serine O-acetyltransferase (EC 2.3.1.30), encoded by k141_128772_1025_375.

D-cycloserine biosynthesis
- Acetyl-CoA + L-Serine => CoA + O-Acetyl-L-serine in the cytosol. acetyl-CoA:L-serine O-acetyltransferase (EC 2.3.1.30), encoded by k141_128772_1025_375.

L-cysteine biosynthesis VII (from S-sulfo-L-cysteine)
- Acetyl-CoA + L-Serine => CoA + O-Acetyl-L-serine in the cytosol. acetyl-CoA:L-serine O-acetyltransferase (EC 2.3.1.30), encoded by k141_128772_1025_375.

peptidoglycan recycling I
- UDP-N-acetylglucosamine + Phosphoenolpyruvate => Phosphate + UDP-N-acetylglucosamine enolpyruvate in the cytosol. Phosphoenolpyruvate:UDP-N-acetyl-D-glucosamine 1-carboxyvinyl-transferase (EC 2.5.1.7), encoded by k141_166655_10733_11962.
- D-Glucosamine1-phosphate <=> D-Glucosamine phosphate in the cytosol. D-Glucosamine 1-phosphate 1,6-phosphomutase (EC 5.4.2.10), encoded by k141_166538_4234_3002.

L-tyrosine degradation II
- 2-Oxoglutarate + L-Tryptophan <=> L-Glutamate + Indolepyruvate in the cytosol. L-Tryptophan:2-oxoglutarate aminotransferase (EC 2.6.1.1, 2.6.1.57, 2.6.1.27), encoded by k141_179117_10718_9567.
- 2-Oxoglutarate + 5-Hydroxy-L-tryptophan <=> L-Glutamate + 5-Hydroxyindolepyruvate in the cytosol. 5-Hydroxy-L-tryptophan:2-oxoglutarate aminotransferase (EC 2.6.1.1, 2.6.1.57, 2.6.1.27), encoded by k141_179117_10718_9567.

4-hydroxyphenylpyruvate biosynthesis
- 2-Oxoglutarate + L-Tryptophan <=> L-Glutamate + Indolepyruvate in the cytosol. L-Tryptophan:2-oxoglutarate aminotransferase (EC 2.6.1.1, 2.6.1.57, 2.6.1.27), encoded by k141_179117_10718_9567.
- 2-Oxoglutarate + 5-Hydroxy-L-tryptophan <=> L-Glutamate + 5-Hydroxyindolepyruvate in the cytosol. 5-Hydroxy-L-tryptophan:2-oxoglutarate aminotransferase (EC 2.6.1.1, 2.6.1.57, 2.6.1.27), encoded by k141_179117_10718_9567.

L-tyrosine degradation IV (to 4-methylphenol)
- 2-Oxoglutarate + L-Tryptophan <=> L-Glutamate + Indolepyruvate in the cytosol. L-Tryptophan:2-oxoglutarate aminotransferase (EC 2.6.1.1, 2.6.1.57, 2.6.1.27), encoded by k141_179117_10718_9567.
- 2-Oxoglutarate + 5-Hydroxy-L-tryptophan <=> L-Glutamate + 5-Hydroxyindolepyruvate in the cytosol. 5-Hydroxy-L-tryptophan:2-oxoglutarate aminotransferase (EC 2.6.1.1, 2.6.1.57, 2.6.1.27), encoded by k141_179117_10718_9567.

L-tyrosine degradation V (Stickland reaction)
- 2-Oxoglutarate + L-Tryptophan <=> L-Glutamate + Indolepyruvate in the cytosol. L-Tryptophan:2-oxoglutarate aminotransferase (EC 2.6.1.1, 2.6.1.57, 2.6.1.27), encoded by k141_179117_10718_9567.
- 2-Oxoglutarate + 5-Hydroxy-L-tryptophan <=> L-Glutamate + 5-Hydroxyindolepyruvate in the cytosol. 5-Hydroxy-L-tryptophan:2-oxoglutarate aminotransferase (EC 2.6.1.1, 2.6.1.57, 2.6.1.27), encoded by k141_179117_10718_9567.

indole-3-acetate biosynthesis VI (bacteria)
- 2-Oxoglutarate + L-Tryptophan <=> L-Glutamate + Indolepyruvate in the cytosol. L-Tryptophan:2-oxoglutarate aminotransferase (EC 2.6.1.1, 2.6.1.57, 2.6.1.27), encoded by k141_179117_10718_9567.
- 2-Oxoglutarate + 5-Hydroxy-L-tryptophan <=> L-Glutamate + 5-Hydroxyindolepyruvate in the cytosol. 5-Hydroxy-L-tryptophan:2-oxoglutarate aminotransferase (EC 2.6.1.1, 2.6.1.57, 2.6.1.27), encoded by k141_179117_10718_9567.

L-tryptophan degradation IV (via indole-3-lactate)
- 2-Oxoglutarate + L-Tryptophan <=> L-Glutamate + Indolepyruvate in the cytosol. L-Tryptophan:2-oxoglutarate aminotransferase (EC 2.6.1.1, 2.6.1.57, 2.6.1.27), encoded by k141_179117_10718_9567.
- 2-Oxoglutarate + 5-Hydroxy-L-tryptophan <=> L-Glutamate + 5-Hydroxyindolepyruvate in the cytosol. 5-Hydroxy-L-tryptophan:2-oxoglutarate aminotransferase (EC 2.6.1.1, 2.6.1.57, 2.6.1.27), encoded by k141_179117_10718_9567.

L-tyrosine degradation I
- 2-Oxoglutarate + L-Tryptophan <=> L-Glutamate + Indolepyruvate in the cytosol. L-Tryptophan:2-oxoglutarate aminotransferase (EC 2.6.1.1, 2.6.1.57, 2.6.1.27), encoded by k141_179117_10718_9567.
- 2-Oxoglutarate + 5-Hydroxy-L-tryptophan <=> L-Glutamate + 5-Hydroxyindolepyruvate in the cytosol. 5-Hydroxy-L-tryptophan:2-oxoglutarate aminotransferase (EC 2.6.1.1, 2.6.1.57, 2.6.1.27), encoded by k141_179117_10718_9567.

L-tyrosine biosynthesis I
- 2-Oxoglutarate + L-Tryptophan <=> L-Glutamate + Indolepyruvate in the cytosol. L-Tryptophan:2-oxoglutarate aminotransferase (EC 2.6.1.1, 2.6.1.57, 2.6.1.27), encoded by k141_179117_10718_9567.
- 2-Oxoglutarate + 5-Hydroxy-L-tryptophan <=> L-Glutamate + 5-Hydroxyindolepyruvate in the cytosol. 5-Hydroxy-L-tryptophan:2-oxoglutarate aminotransferase (EC 2.6.1.1, 2.6.1.57, 2.6.1.27), encoded by k141_179117_10718_9567.

PWY-8017-2
- 2-Oxoglutarate + L-Tryptophan <=> L-Glutamate + Indolepyruvate in the cytosol. L-Tryptophan:2-oxoglutarate aminotransferase (EC 2.6.1.1, 2.6.1.57, 2.6.1.27), encoded by k141_179117_10718_9567.
- 2-Oxoglutarate + 5-Hydroxy-L-tryptophan <=> L-Glutamate + 5-Hydroxyindolepyruvate in the cytosol. 5-Hydroxy-L-tryptophan:2-oxoglutarate aminotransferase (EC 2.6.1.1, 2.6.1.57, 2.6.1.27), encoded by k141_179117_10718_9567.

L-homophenylalanine biosynthesis
- 2-Oxoglutarate + L-Phenylalanine <=> L-Glutamate + Phenylpyruvate in the cytosol. L-Phenylalanine:2-oxoglutarate aminotransferase (EC 2.6.1.1, 2.6.1.57, 2.6.1.27), encoded by k141_179117_10718_9567.

pyruvate fermentation to lactate
- NAD + L-Lactate <=> H+ + Pyruvate + NADH in the cytosol. (S)-Lactate:NAD+ oxidoreductase (EC 1.1.1.27), encoded by k141_183507_5472_6389.
- NAD + 3-Mercaptolactate <=> H+ + NADH + Mercaptopyruvate in the cytosol. 3-Mercaptolactate:NAD+ oxidoreductase (EC 1.1.1.27), encoded by k141_183507_5472_6389.

PWY-8086-GS
- NAD + L-Lactate <=> H+ + Pyruvate + NADH in the cytosol. (S)-Lactate:NAD+ oxidoreductase (EC 1.1.1.27), encoded by k141_183507_5472_6389.
- NAD + 3-Mercaptolactate <=> H+ + NADH + Mercaptopyruvate in the cytosol. 3-Mercaptolactate:NAD+ oxidoreductase (EC 1.1.1.27), encoded by k141_183507_5472_6389.

sucrose degradation III (sucrose invertase)
- H2O + Sucrose => D-Glucose + D-Fructose in the cytosol. sucrose glucohydrolase (EC 3.2.1.26, 3.2.1.48), encoded by k141_48481_17718_16447 or k141_87453_3920_2607.
- H2O + Sucrose => ALPHA-D-GLUCOSE + FRUCTOSE in the cytosol. sucrose alpha-glucohydrolase (EC 3.2.1.26, 3.2.1.48), encoded by k141_48481_17718_16447 or k141_87453_3920_2607.

glycerol degradation I
- ATP + Glycerol => H+ + ADP + Glycerol-3-phosphate in the cytosol. ATP:glycerol 3-phosphotransferase (EC 2.7.1.30), encoded by k141_4637_5649_7112.

L-cysteine degradation III
- 2-Oxoglutarate + L-Cysteine <=> L-Glutamate + Mercaptopyruvate in the cytosol. L-Cysteine:2-oxoglutarate aminotransferase (EC 2.6.1.1), encoded by k141_179117_10718_9567.

L-methionine biosynthesis I
- Homocysteine + 5-Methyltetrahydrofolate => L-Methionine + Tetrahydrofolate in the cytosol. 5-Methyltetrahydrofolate:L-homocysteine S-methyltransferase (EC 2.1.1.13), encoded by k141_48481_5166_6755.
- 5-Methyltetrahydropteroyltri-L-glutamate + Selenohomocysteine <=> Selenomethionine + Tetrahydropteroyltri-L-glutamate in the cytosol. 5-methyltetrahydropteroyltri-L-glutamate:L-selenohomocysteine Se-methyltransferase (EC 2.1.1.13), encoded by k141_48481_5166_6755.

pyrimidine nucleobases salvage I
- PRPP + Uracil => H+ + UMP + PPi in the cytosol. UMP:diphosphate phospho-alpha-D-ribosyltransferase (EC 2.4.2.9), encoded by k141_154578_4300_3674.

PRPP biosynthesis
- ATP + ribose-5-phosphate => H+ + AMP + PRPP in the cytosol. ATP:D-ribose-5-phosphate diphosphotransferase (EC 2.7.6.1), encoded by k141_57167_1674_2606.
- ATP + alpha-D-Ribose 5-phosphate => H+ + AMP + PRPP in the cytosol. ATP:D-ribose-5-phosphate diphosphotransferase (EC 2.7.6.1), encoded by k141_57167_1674_2606.

2-deoxy-D-ribose degradation I
- deoxyribose-5-phosphate <=> Acetaldehyde + Glyceraldehyde3-phosphate in the cytosol. 2-deoxy-D-ribose-5-phosphate acetaldehyde-lyase (D-glyceraldehyde-3-phosphate-forming) (EC 4.1.2.4), encoded by k141_146253_1182_568.

urea cycle
- L-Argininosuccinate <=> L-Arginine + Fumarate in the cytosol. 2-(Nomega-L-arginino)succinate arginine-lyase (fumarate-forming) (EC 4.3.2.1), encoded by k141_24349_1731_3080.

L-arginine biosynthesis IV (archaebacteria)
- L-Argininosuccinate <=> L-Arginine + Fumarate in the cytosol. 2-(Nomega-L-arginino)succinate arginine-lyase (fumarate-forming) (EC 4.3.2.1), encoded by k141_24349_1731_3080.

reductive acetyl coenzyme A pathway I (homoacetogenic bacteria)
- NADP + 5-10-Methylenetetrahydrofolate <=> NADPH + 5-10-Methenyltetrahydrofolate in the cytosol. 5,10-methylenetetrahydrofolate:NADP+ oxidoreductase (EC 1.5.1.5), encoded by k141_179117_16003_15161.
- H2O + 5-10-Methenyltetrahydrofolate <=> H+ + 10-Formyltetrahydrofolate in the cytosol. 5,10-Methenyltetrahydrofolate 5-hydrolase(decyclizing) (EC 3.5.4.9), encoded by k141_179117_16003_15161.

formate assimilation into 5,10-methylenetetrahydrofolate
- NADP + 5-10-Methylenetetrahydrofolate <=> NADPH + 5-10-Methenyltetrahydrofolate in the cytosol. 5,10-methylenetetrahydrofolate:NADP+ oxidoreductase (EC 1.5.1.5), encoded by k141_179117_16003_15161.
- H2O + 5-10-Methenyltetrahydrofolate <=> H+ + 10-Formyltetrahydrofolate in the cytosol. 5,10-Methenyltetrahydrofolate 5-hydrolase(decyclizing) (EC 3.5.4.9), encoded by k141_179117_16003_15161.

purine nucleobases degradation II (anaerobic)
- NADP + 5-10-Methylenetetrahydrofolate <=> NADPH + 5-10-Methenyltetrahydrofolate in the cytosol. 5,10-methylenetetrahydrofolate:NADP+ oxidoreductase (EC 1.5.1.5), encoded by k141_179117_16003_15161.
- H2O + 5-10-Methenyltetrahydrofolate <=> H+ + 10-Formyltetrahydrofolate in the cytosol. 5,10-Methenyltetrahydrofolate 5-hydrolase(decyclizing) (EC 3.5.4.9), encoded by k141_179117_16003_15161.

formaldehyde oxidation VII (THF pathway)
- NADP + 5-10-Methylenetetrahydrofolate <=> NADPH + 5-10-Methenyltetrahydrofolate in the cytosol. 5,10-methylenetetrahydrofolate:NADP+ oxidoreductase (EC 1.5.1.5), encoded by k141_179117_16003_15161.
- H2O + 5-10-Methenyltetrahydrofolate <=> H+ + 10-Formyltetrahydrofolate in the cytosol. 5,10-Methenyltetrahydrofolate 5-hydrolase(decyclizing) (EC 3.5.4.9), encoded by k141_179117_16003_15161.

reductive glycine pathway of autotrophic CO2 fixation
- NADP + 5-10-Methylenetetrahydrofolate <=> NADPH + 5-10-Methenyltetrahydrofolate in the cytosol. 5,10-methylenetetrahydrofolate:NADP+ oxidoreductase (EC 1.5.1.5), encoded by k141_179117_16003_15161.
- H2O + 5-10-Methenyltetrahydrofolate <=> H+ + 10-Formyltetrahydrofolate in the cytosol. 5,10-Methenyltetrahydrofolate 5-hydrolase(decyclizing) (EC 3.5.4.9), encoded by k141_179117_16003_15161.

LWP-GS
- NADP + 5-10-Methylenetetrahydrofolate <=> NADPH + 5-10-Methenyltetrahydrofolate in the cytosol. 5,10-methylenetetrahydrofolate:NADP+ oxidoreductase (EC 1.5.1.5), encoded by k141_179117_16003_15161.
- H2O + 5-10-Methenyltetrahydrofolate <=> H+ + 10-Formyltetrahydrofolate in the cytosol. 5,10-Methenyltetrahydrofolate 5-hydrolase(decyclizing) (EC 3.5.4.9), encoded by k141_179117_16003_15161.

autoinducer AI-2 biosynthesis I
- H2O + S-Ribosylhomocysteine <=> Homocysteine + D-Ribose in the cytosol. S-(5-deoxy-D-ribos-5-yl)-L-homocysteine homocysteine-lyase (EC 4.4.1.21, 3.13.1.2), encoded by k141_67303_5566_5102.
- S-Ribosylhomocysteine <=> Homocysteine + 4-5-dihydroxy-2-3-pentanedione in the cytosol. S-ribosylhomocysteine lyase (EC 4.4.1.21, 3.13.1.2), encoded by k141_67303_5566_5102.

autoinducer AI-2 biosynthesis II (Vibrio)
- H2O + S-Ribosylhomocysteine <=> Homocysteine + D-Ribose in the cytosol. S-(5-deoxy-D-ribos-5-yl)-L-homocysteine homocysteine-lyase (EC 4.4.1.21, 3.13.1.2), encoded by k141_67303_5566_5102.
- S-Ribosylhomocysteine <=> Homocysteine + 4-5-dihydroxy-2-3-pentanedione in the cytosol. S-ribosylhomocysteine lyase (EC 4.4.1.21, 3.13.1.2), encoded by k141_67303_5566_5102.

aminopropanol phosphate biosynthesis II
- NAD + L-Threonine => H+ + NADH + L-2-Amino-acetoacetate in the cytosol. L-Threonine:NAD+ oxidoreductase (EC 1.1.1.103), encoded by k141_183507_22747_21686.

L-threonine degradation II
- NAD + L-Threonine => H+ + NADH + L-2-Amino-acetoacetate in the cytosol. L-Threonine:NAD+ oxidoreductase (EC 1.1.1.103), encoded by k141_183507_22747_21686.

L-threonine biosynthesis
- H2O + O-Phospho-L-homoserine <=> Phosphate + L-Threonine in the cytosol. O-phospho-L-homoserine phosphate-lyase (adding water;L-threonine-forming) (EC 4.2.3.1), encoded by k141_178592_2213_900.
- H2O + 4-(Phosphonooxy)-threonine <=> Phosphate + 4-Hydroxy-L-threonine in the cytosol. O-Phospho-4-hydroxy-L-threonine phospho-lyase (adding water) (EC 4.2.3.1), encoded by k141_178592_2213_900.

formaldehyde assimilation I (serine pathway)
- 2-Phospho-D-glycerate <=> 3-Phosphoglycerate in the cytosol. 2-Phospho-D-glycerate 2,3-phosphomutase (EC 5.4.2.12), encoded by k141_85441_1682_3211.

Entner-Doudoroff pathway III (semi-phosphorylative)
- 2-Phospho-D-glycerate <=> 3-Phosphoglycerate in the cytosol. 2-Phospho-D-glycerate 2,3-phosphomutase (EC 5.4.2.12), encoded by k141_85441_1682_3211.

photorespiration II
- 2-Phospho-D-glycerate <=> 3-Phosphoglycerate in the cytosol. 2-Phospho-D-glycerate 2,3-phosphomutase (EC 5.4.2.12), encoded by k141_85441_1682_3211.

trehalose degradation VI (periplasmic)
- D-Glucose <=> beta-D-Glucose in the cytosol. D-glucose 1-epimerase (EC 5.1.3.3), encoded by k141_302_1598_2659.
- beta D-Galactose <=> Galactose in the cytosol. aldose-1-epimerase (EC 5.1.3.3), encoded by k141_302_1598_2659.

purine nucleobases degradation I (anaerobic)
- H2O + 5-10-Methenyltetrahydrofolate <=> H+ + 10-Formyltetrahydrofolate in the cytosol. 5,10-Methenyltetrahydrofolate 5-hydrolase(decyclizing) (EC 3.5.4.9), encoded by k141_179117_16003_15161.

tetrahydrofolate salvage from 5,10-methenyltetrahydrofolate
- H2O + 5-10-Methenyltetrahydrofolate <=> H+ + 10-Formyltetrahydrofolate in the cytosol. 5,10-Methenyltetrahydrofolate 5-hydrolase(decyclizing) (EC 3.5.4.9), encoded by k141_179117_16003_15161.
- 10-Formyltetrahydrofolate + GAR <=> H+ + Tetrahydrofolate + N-Formyl-GAR in the cytosol. 10-Formyltetrahydrofolate:5'-phosphoribosylglycinamide formyltransferase (EC 2.1.2.2), encoded by k141_141004_1745_1137.

geranyl diphosphate biosynthesis
- Isopentenyldiphosphate + DMAPP <=> H+ + PPi + Geranyldiphosphate in the cytosol. Dimethylallyl-diphosphate:isopentenyl-diphosphate (EC 2.5.1.1), encoded by k141_179117_15129_14272.

trans, trans-farnesyl diphosphate biosynthesis
- Isopentenyldiphosphate + DMAPP <=> H+ + PPi + Geranyldiphosphate in the cytosol. Dimethylallyl-diphosphate:isopentenyl-diphosphate (EC 2.5.1.1), encoded by k141_179117_15129_14272.
- Isopentenyldiphosphate + Geranyldiphosphate => H+ + PPi + Farnesyldiphosphate in the cytosol. Geranyl-diphosphate:isopentenyl-diphosphate geranyltrans-transferase (EC 2.5.1.10), encoded by k141_179117_15129_14272.

mono-trans, poly-cis decaprenyl phosphate biosynthesis
- Isopentenyldiphosphate + DMAPP <=> H+ + PPi + Geranyldiphosphate in the cytosol. Dimethylallyl-diphosphate:isopentenyl-diphosphate (EC 2.5.1.1), encoded by k141_179117_15129_14272.

bisabolene biosynthesis (engineered)
- Isopentenyldiphosphate + DMAPP <=> H+ + PPi + Geranyldiphosphate in the cytosol. Dimethylallyl-diphosphate:isopentenyl-diphosphate (EC 2.5.1.1), encoded by k141_179117_15129_14272.
- Isopentenyldiphosphate + Geranyldiphosphate => H+ + PPi + Farnesyldiphosphate in the cytosol. Geranyl-diphosphate:isopentenyl-diphosphate geranyltrans-transferase (EC 2.5.1.10), encoded by k141_179117_15129_14272.

chorismate biosynthesis from 3-dehydroquinate
- Phosphoenolpyruvate + 3-phosphoshikimate <=> Phosphate + 5-O--1-Carboxyvinyl-3-phosphoshikimate in the cytosol. Phosphoenolpyruvate:3-phosphoshikimate 5-O-(1-carboxyvinyl)-transferase (EC 2.5.1.19), encoded by k141_15223_5611_4388.
- 5-O--1-Carboxyvinyl-3-phosphoshikimate => Phosphate + Chorismate in the cytosol. 5-O-(1-Carboxyvinyl)-3-phosphoshikimate phosphate-lyase (chorismate-forming) (EC 4.2.3.5, 4.6.1.4), encoded by k141_15223_7818_6697.